De Novo Triacylglycerol Biosynthesis TG(16:0/14:1(9Z)/20:3(5Z,8Z,11Z)) (SMP0151899)

Organism: Bos taurus
Category: Metabolite Pathway / Metabolic
Propagated by homology from SMP0017774

Reactions among these elements
1. Dihydroxyacetone phosphate + NADH => Glycerol 3-phosphate + NAD; enzyme: Glycerol-3-phosphate dehydrogenase [NAD(+)], cytoplasmic (GPD1)
2. LysoPA(16:0/0:0) + Myristoleoyl-CoA => Coenzyme A + PA(16:0/14:1(9Z)); enzyme: 1-Acyl-sn-glycerol-3-phosphate acyltransferase
3. PA(16:0/14:1(9Z)) + Water => DG(16:0/14:1(9Z)/0:0) + Phosphate; enzyme: Phosphatidate phosphatase
4. DG(16:0/14:1(9Z)/0:0) + Meadoyl-CoA => TG(16:0/14:1(9Z)/20:3(5Z,8Z,11Z)) + Coenzyme A; enzyme: Diacylglycerol O-acyltransferase

Proteins
Glycerol-3-phosphate dehydrogenase [NAD(+)], cytoplasmic (GPD1, Q5EA88)

Metabolites
Coenzyme A; DG(16:0/14:1(9Z)/0:0); Dihydroxyacetone phosphate; Glycerol 3-phosphate; Hydrogen Ion; LysoPA(16:0/0:0); Meadoyl-CoA; Myristoleoyl-CoA; NAD; NADH; PA(16:0/14:1(9Z)); Phosphate; TG(16:0/14:1(9Z)/20:3(5Z,8Z,11Z)); Water

Description
A triglyceride (TG, triacylglycerol, TAG, or triacylglyceride) is an ester derived from glycerol and three fatty acids. Triglycerides are the main constituents of body fat in humans and other animals, as well as vegetable fat. They are also present in the blood to enable the bidirectional transference of adipose fat and blood glucose from the liver, and are a major component of human skin oils. (Wikipedia) De novo biosynthesis of triglycerides is also known as the phosphatidic acid pathway, and it is mainly associated with the liver and adipose tissue. All membrane-localized enzymes are coloured dark green in the image. First, dihydroxyacetone phosphate (or glycerone phosphate) from glycolysis is used by the cytosolic enzyme glycerol-3-phosphate dehydrogenase [NAD(+)] to synthesize sn-glycerol 3-phosphate. Second, the mitochondrial outer membrane enzyme glycerol-3-phosphate acyltransferase esterifies an acyl-group to the sn-1 position of sn-glycerol 3-phosphate to form 1-acyl-sn-glycerol 3-phosphate (lysophosphatidic acid or LPA). The next three steps are localized to the endoplasmic reticulum membrane. The enzyme 1-acyl-sn-glycerol-3-phosphate acyltransferase converts LPA into phosphatidic acid (1,2-diacyl-sn-glycerol 3-phosphate) by esterifying an acyl-group to the sn-2 position of the glycerol backbone. Next, magnesium-dependent phosphatidate phosphatase catalyzes the conversion of phosphatidic acid into diacylglycerol. Last, the enzyme diacylglycerol O-acyltransferase synthesizes triacylglycerol from diacylglycerol and a fatty acyl-CoA.

References
PMID 16305752, PMID 16276094, PMID 11860120, PMID 19393038, PMID 11827942, PMID 12077321